GCA_001314995.1 (dienerlab/2026_strain_course): limonene degradation IV (anaerobic)
Organism: an organism or community that the file does not name
25 reactions.

reaction | equation | compartment | EC | gene rule | PMID
rxn00196_c0: 2,5-dioxopentanoate:NADP+ 5-oxidoreductase | H2O + NADP + 2,5-Dioxopentanoate <-> 2 H+ + NADPH + 2-Oxoglutarate | cytosol | 1.2.1.3 | - | -
rxn00506_c0: Acetaldehyde:NAD+ oxidoreductase | H2O + NAD + Acetaldehyde -> 2 H+ + NADH + Acetate | cytosol | 1.2.1.3 | - | -
rxn00653_c0: 3-aminopropanal:NAD+ oxidoreductase | 2 H+ + NADH + beta-Alanine <-> H2O + NAD + 3-Aminopropanal | cytosol | 1.2.1.3 | - | -
rxn01286_c0: D-Glyceraldehyde:NAD+ oxidoreductase | H2O + NAD + D-Glyceraldehyde -> 2 H+ + NADH + Glycerate | cytosol | 1.2.1.3 | - | -
rxn01459_c0: 4-Aminobutyraldehyde:NAD+ oxidoreductase | H2O + NADP + 4-Aminobutanal -> 2 H+ + NADPH + GABA | cytosol | 1.2.1.3 | - | -
rxn01851_c0: 4-aminobutanal:NAD+ 1-oxidoreductase | H2O + NAD + 4-Aminobutanal -> 2 H+ + NADH + GABA | cytosol | 1.2.1.3 | - | -
rxn01937_c0: Indole-3-acetaldehyde:NAD+ oxidoreductase | H2O + NAD + Indoleacetaldehyde <-> 2 H+ + NADH + Indoleacetate | cytosol | 1.2.1.3 | - | -
rxn02106_c0: 2-Propyn-1-al:NAD+ oxidoreductase | H2O + NAD + 2-Propyn-1-al <-> 2 H+ + NADH + Propynoate | cytosol | 1.2.1.3 | - | -
rxn02122_c0: D-Glucuronolactone:NAD+ oxidoreductase | 2 H2O + NAD + Glucurone -> 3 H+ + NADH + D-Glucarate | cytosol | 1.2.1.3 | - | -
rxn02350_c0: 4-Trimethylammoniobutanal:NAD+ 1-oxidoreductase | H2O + NAD + 4-Trimethylammoniobutanal <-> 2 H+ + NADH + gamma-butyrobetaine | cytosol | 1.2.1.3 | - | -
rxn02364_c0: 3,4-Dihydroxyphenylacetaldehyde:NAD+ oxidoreductase | H2O + NAD + Protocatechuatealdehyde <-> 2 H+ + NADH + Homoprotocatechuate | cytosol | 1.2.1.3 | - | -
rxn02729_c0: (S)-Methylmalonate semialdehyde:NAD+ oxidoreductase | H2O + NAD + 3-Oxo-2-methylpropanoate <-> 2 H+ + NADH + Methylmalonate | cytosol | 1.2.1.3 | - | -
rxn02853_c0: Imidazole acetaldehyde:NAD+ oxidoreductase | H2O + NAD + Imidazole acetaldehyde <-> 2 H+ + NADH + 4-Imidazoleacetate | cytosol | 1.2.1.3 | - | -
rxn03106_c0: 3alpha,7alpha-Dihydroxy-5beta-cholestan-26-al:NAD+ oxidoreductase | H2O + NAD + 3alpha,7alpha-Dihydroxy-5beta-cholestan-26-al <-> 2 H+ + NADH + 3alpha,7alpha-Dihydroxy-5beta-cholestanate | cytosol | 1.2.1.3 | - | -
rxn03335_c0: 3,4-Dihydroxymandelaldehyde:NAD+ oxidoreductase | H2O + NAD + 3,4-Dihydroxymandelaldehyde <-> 2 H+ + NADH + Dihydroxymandelic acid | cytosol | 1.2.1.3 | - | -
rxn03343_c0: 3-Methoxy-4-hydroxyphenylglycolaldehyde:NAD+ oxidoreductase | H2O + NAD + 3-Methoxy-4-hydroxyphenylglycolaldehyde <-> 2 H+ + NADH + Vanillylmandelic acid | cytosol | 1.2.1.3 | - | -
rxn03354_c0: 5-Hydroxyindoleacetaldehyde:NAD+ oxidoreductase | H2O + NAD + 5-Hydroxyindoleacetaldehyde <-> 2 H+ + NADH + 5-Hydroxyindoleacetate | cytosol | 1.2.1.3 | - | -
rxn03423_c0: N4-Acetylaminobutanal:NAD+ oxidoreductase | H2O + NAD + N4-Acetylaminobutanal <-> 2 H+ + NADH + 4-Acetamidobutanoate | cytosol | 1.2.1.3 | - | -
rxn03598_c0: Chloroacetaldehyde:NAD+ oxidoreductase | H2O + NAD + 2-Chloroethanal <-> 2 H+ + NADH + Chloroacetic acid | cytosol | 1.2.1.3 | - | -
rxn04234_c0: Aldehyde:NAD+ oxidoreductase | H2O + NAD + Perillaldehyde <-> 2 H+ + NADH + Perillic acid | cytosol | 1.2.1.3 | - | -
rxn09975_c0: 1-octanal dehydrogenase (NAD+) | H2O + NAD + octanal <-> 2 H+ + NADH + octanoate | cytosol | 1.2.1.3 | - | -
rxn19124_c0: fatty aldehyde dehydrogenase | H2O + NAD + 1-Octanal <-> 2 H+ + NADH + octanoate | cytosol | 1.2.1.3 | - | -
rxn31363_c0: aldehyde dehydrogenase, putative / antiquitin, putative | H2O + NADP + Acetaldehyde -> 2 H+ + NADPH + Acetate | cytosol | 1.2.1.3 | - | -
rxn33160_c0: 3-Butyn-1-al:NAD+ oxidoreductase | H2O + NAD + 3-Butyn-1-al <-> 2 H+ + NADH + 3-Butynoate | cytosol | 1.2.1.3 | - | -
rxn38862_c0: ALDEHYDE DEHYDROGENASE | H2O + NAD + 2-Oxopropanal -> Pyruvate + 2 H+ + NADH | cytosol | 1.2.1.3 | - | -